Transport, extracellular in Staphylococcus aureus M0340 (part 2 of 2)
Subsystem of AGORA2 Staphylococcus aureus M0340, a genome-scale metabolic model of Staphylococcus aureus M0340, version 2.01. It holds 191 reactions and 149 genes.

reaction | equation | compartment | EC | gene rule | PMID
GLYTYRabc: Glycyl-L-tyrosine transport via ABC system | ATP [cytosol] + Glycyl-L-tyrosine [extracellular space] + Water [cytosol] => ADP [cytosol] + Glycyl-L-tyrosine [cytosol] + proton [cytosol] + hydrogenphosphate [cytosol] | several | - | (SYQ_RS11745 or SYQ_RS11765) or (SYQ_RS11735 or SYQ_RS11775) or (SYQ_RS11740 or SYQ_RS11760) or SYQ_RS05585 or (SYQ_RS11755 or SYQ_RS11750 or SYQ_RS08015) | -
GLYt2r: Glycine Reversible Transport via Proton Symport | Glycine [extracellular space] + proton [extracellular space] <=> Glycine [cytosol] + proton [cytosol] | several | - | 1157024.3.2427_7.peg or 1157024.3.402_7.peg | -
H2Ot: H2O Transport via Diffusion | Water [extracellular space] <=> Water [cytosol] | several | - | - | -
H2St: h2s transport (diffusion) | Hydrogen sulfide [extracellular space] <=> Hydrogen sulfide [cytosol] | several | - | - | -
HEMEti: Heme transport via ABC system | ATP [cytosol] + Water [cytosol] + Protoheme [extracellular space] => ADP [cytosol] + proton [cytosol] + Protoheme [cytosol] + hydrogenphosphate [cytosol] | several | 3.6.3.41 | SYQ_RS03975 and SYQ_RS03980 and (SYQ_RS07405 or SYQ_RS03985 or SYQ_RS12020) | -
HG2abc: Mercury (Hg+2) ABC transporter | ATP [cytosol] + Water [cytosol] + Hg2+ [cytosol] => ADP [cytosol] + proton [cytosol] + Hg2+ [extracellular space] + hydrogenphosphate [cytosol] | several | - | SYQ_RS06090 | -
HISCAT1: Transport of L-Histidine by Y+ Transporter | L-histidine [cytosol] <=> L-histidine [extracellular space] | several | - | 1157024.3.278_16.peg | -
HMPyrABC: Hydroxymethylpyrimidine transport via ABC | 4-Amino-5-hydroxymethyl-2-methylpyrimidine [extracellular space] + ATP [cytosol] + Water [cytosol] => 4-Amino-5-hydroxymethyl-2-methylpyrimidine [cytosol] + ADP [cytosol] + proton [cytosol] + hydrogenphosphate [cytosol] | several | - | 1157024.3.1681_29.peg | -
ILEt2r: L-isoleucine reversible transport via proton symport | proton [extracellular space] + L-isoleucine [extracellular space] <=> proton [cytosol] + L-isoleucine [cytosol] | several | - | SYQ_RS14300 or SYQ_RS08405 or SYQ_RS07780 | -
ILEt4: Transport of L-Isoleucine  via Sodium Symport | L-isoleucine [extracellular space] + Sodium [extracellular space] => L-isoleucine [cytosol] + Sodium [cytosol] | several | - | 1157024.3.846_27.peg or 1157024.3.970_27.peg | -
INSt2: Inosine Transport in via Proton Symport, Reversible | proton [extracellular space] + Inosine [extracellular space] <=> proton [cytosol] + Inosine [cytosol] | several | - | SYQ_RS09610 | -
LACpts: Lactose transport via PEP:Pyr PTS | Lactose [extracellular space] + Phosphoenolpyruvate [cytosol] => Lactose 6-phosphate [cytosol] + Pyruvate [cytosol] | several | 2.8.3.1 | SYQ_RS04070 or SYQ_RS04075 or SYQ_RS04070 | -
LEUt2r: L-leucine reversible transport via proton symport | proton [extracellular space] + L-leucine [extracellular space] <=> proton [cytosol] + L-leucine [cytosol] | several | - | SYQ_RS07780 or SYQ_RS08405 or SYQ_RS14300 | -
LEUt4: Transport of L-Leucine via Sodium Symport | L-leucine [extracellular space] + Sodium [extracellular space] => L-leucine [cytosol] + Sodium [cytosol] | several | - | 1157024.3.846_27.peg or 1157024.3.970_27.peg | -
LYSt3: L-lysine transport out via proton antiport (cytoplasm to extracellular) | proton [extracellular space] + L-lysine [cytosol] => proton [cytosol] + L-lysine [extracellular space] | several | - | SYQ_RS11130 | -
L_LACt2r: L-Lactate Reversible Transport via Proton Symport | proton [extracellular space] + L-lactate [extracellular space] <=> proton [cytosol] + L-lactate [cytosol] | several | - | SYQ_RS05015 or SYQ_RS07380 | -
MALNAt: na1[c]/malate symporter | L-malate [extracellular space] + Sodium [extracellular space] <=> L-malate [cytosol] + Sodium [cytosol] | several | - | SYQ_RS06835 | -
MALt2r: L-malate reversible transport via proton symport | proton [extracellular space] + L-malate [extracellular space] <=> proton [cytosol] + L-malate [cytosol] | several | - | SYQ_RS06835 | -
MALTHXabc: maltohexaose transport via ABC system | ATP [cytosol] + Water [cytosol] + Maltohexaose [extracellular space] => ADP [cytosol] + proton [cytosol] + Maltohexaose [cytosol] + hydrogenphosphate [cytosol] | several | - | SYQ_RS07900 or SYQ_RS07905 or SYQ_RS07890 or SYQ_RS07895 | -
MALTTRabc: Maltotriose transport via ABC system | ATP [cytosol] + Water [cytosol] + maltotriose [extracellular space] => ADP [cytosol] + proton [cytosol] + maltotriose [cytosol] + hydrogenphosphate [cytosol] | several | 3.6.3 | SYQ_RS07905 and SYQ_RS07900 and SYQ_RS07890 and SYQ_RS07895 | -
MALTabc: maltose transport via ABC system | ATP [cytosol] + Water [cytosol] + Maltose [extracellular space] => ADP [cytosol] + proton [cytosol] + Maltose [cytosol] + hydrogenphosphate [cytosol] | several | 3.6.3.19 | SYQ_RS07890 or SYQ_RS07890 or (SYQ_RS07905 and SYQ_RS07895 and SYQ_RS07900) | -
MALTpts: maltose transport via PEP:Pyr PTS | Maltose [extracellular space] + Phosphoenolpyruvate [cytosol] => Maltose 6-phosphate [cytosol] + Pyruvate [cytosol] | several | - | SYQ_RS12260 and SYQ_RS08050 and SYQ_RS08050 and unknown gene | -
MAN6Pt6_2: Mannose-6-phosphate transport via phosphate antiport | D-Mannose 6-phosphate [extracellular space] + 2 hydrogenphosphate [cytosol] => D-Mannose 6-phosphate [cytosol] + 2 hydrogenphosphate [extracellular space] | several | - | SYQ_RS07930 | -
MANabc: mannose transport via ABC transporter | ATP [cytosol] + Water [cytosol] + D-Mannose [extracellular space] => ADP [cytosol] + proton [cytosol] + D-Mannose [cytosol] + hydrogenphosphate [cytosol] | several | - | - | -
MANpts: D-mannose transport via PEP:Pyr PTS | D-Mannose [extracellular space] + Phosphoenolpyruvate [cytosol] => D-Mannose 6-phosphate [cytosol] + Pyruvate [cytosol] | several | - | SYQ_RS12260 and SYQ_RS06570 and SYQ_RS06570 and unknown gene and SYQ_RS06570 | -
METALAabc: L-methionyl-L-alanine transport via ABC system | ATP [cytosol] + Water [cytosol] + L-methionyl-L-alanine [extracellular space] => ADP [cytosol] + proton [cytosol] + L-methionyl-L-alanine [cytosol] + hydrogenphosphate [cytosol] | several | - | (SYQ_RS11765 or SYQ_RS11745) or (SYQ_RS11735 or SYQ_RS11775) or (SYQ_RS11740 or SYQ_RS11760) or SYQ_RS05585 or (SYQ_RS11755 or SYQ_RS08015 or SYQ_RS11750) | -
METDabc: D-methionine transport via ABC system | ATP [cytosol] + Water [cytosol] + D-Methionine [extracellular space] => ADP [cytosol] + proton [cytosol] + D-Methionine [cytosol] + hydrogenphosphate [cytosol] | several | - | (SYQ_RS09205 or SYQ_RS11205) and unknown gene and (SYQ_RS09200 or SYQ_RS11200) | -
METSOX1abc: L-methionine S-oxide transport via ABC system | ATP [cytosol] + Water [cytosol] + L-Methionine Sulfoxide [extracellular space] => ADP [cytosol] + proton [cytosol] + L-Methionine Sulfoxide [cytosol] + hydrogenphosphate [cytosol] | several | - | (SYQ_RS09200 or SYQ_RS11200) and (SYQ_RS09205 or SYQ_RS11205) and unknown gene | -
METSOX2abc: L-methionine R-oxide transport via ABC system | ATP [cytosol] + Water [cytosol] + L-methionine-R-sulfoxide [extracellular space] => ADP [cytosol] + proton [cytosol] + L-methionine-R-sulfoxide [cytosol] + hydrogenphosphate [cytosol] | several | - | (SYQ_RS11200 or SYQ_RS09200) and unknown gene and (SYQ_RS09205 or SYQ_RS11205) | -
METabc: L-methionine transport via ABC system | ATP [cytosol] + Water [cytosol] + L-methionine [extracellular space] => ADP [cytosol] + proton [cytosol] + L-methionine [cytosol] + hydrogenphosphate [cytosol] | several | - | 1157024.3.1123_23.peg or 1157024.3.1125_25.peg or 1157024.3.1486_23.peg or 1157024.3.1488_25.peg or 1157024.3.648_28.peg or 1157024.3.649_27.peg or 1157024.3.650_26.peg | -
METt2r: L-methionine reversible transport via proton symport | proton [extracellular space] + L-methionine [extracellular space] <=> proton [cytosol] + L-methionine [cytosol] | several | - | 1157024.3.288.peg | -
MK8t: Menaquinone Secretion/ Uptake (Menaquinone 8) | Menaquinone 8 [cytosol] <=> Menaquinone 8 [extracellular space] | several | - | - | -
MNLpts: mannitol transport via PEP:Pyr PTS | D-Mannitol [extracellular space] + Phosphoenolpyruvate [cytosol] => D-Mannitol 1-phosphate [cytosol] + Pyruvate [cytosol] | several | - | unknown gene and SYQ_RS03830 and SYQ_RS03830 and SYQ_RS12260 and SYQ_RS03840 | -
MNabc: manganese transport via ABC system | ATP [cytosol] + Water [cytosol] + Mn2+ [extracellular space] => ADP [cytosol] + proton [cytosol] + Mn2+ [cytosol] + hydrogenphosphate [cytosol] | several | 3.6.3.35 | SYQ_RS10215 and SYQ_RS10220 and unknown gene and SYQ_RS10225 | -
MNt2: manganese transport in via proton symport | proton [extracellular space] + Mn2+ [extracellular space] => proton [cytosol] + Mn2+ [cytosol] | several | - | SYQ_RS12375 | -
MQN7te: Menaquinone 7 secretion | Menaquinone 7 [cytosol] => Menaquinone 7 [extracellular space] | several | - | - | -
NACt2r: Nicotinic acid transport by proton symport reversible | proton [cytosol] + Nicotinate [cytosol] <=> proton [extracellular space] + Nicotinate [extracellular space] | several | - | - | -
NAt3: sodium transport out via proton antiport | proton [extracellular space] + Sodium [cytosol] => proton [cytosol] + Sodium [extracellular space] | several | - | (SYQ_RS11845 or SYQ_RS05420 or SYQ_RS10210) or (SYQ_RS04650 and (SYQ_RS11845 or SYQ_RS05420 or SYQ_RS10210)) | -
NCAMt2r: Nicotinamide transport by proton symport reversible | proton [cytosol] + Nicotinamide [cytosol] <=> proton [extracellular space] + Nicotinamide [extracellular space] | several | - | - | -
NH4tb: Transport of Ammonium ion | Ammonium [extracellular space] <=> Ammonium [cytosol] | several | 3.2.1.18 | - | -
NIabc: nickel transport via ABC system | ATP [cytosol] + Water [cytosol] + nickel [extracellular space] => ADP [cytosol] + proton [cytosol] + nickel [cytosol] + hydrogenphosphate [cytosol] | several | 3.6.3.24 | SYQ_RS06850 | -
NO3t2: nitrate transport in via proton symport | proton [extracellular space] + Nitrate [extracellular space] => proton [cytosol] + Nitrate [cytosol] | several | - | SYQ_RS05125 | -
NO3t7: nitrate transport in via nitrite antiport | Nitrite [cytosol] + Nitrate [extracellular space] => Nitrite [extracellular space] + Nitrate [cytosol] | several | - | 1157024.3.351_9.peg | -
O2t5i: O2 transport in via diffusion | O2 [extracellular space] => O2 [cytosol] | several | - | - | -
PBt: Lead (Pb+2) ABC transporter | ATP [cytosol] + Water [cytosol] + Lead [cytosol] => ADP [cytosol] + proton [cytosol] + Lead [extracellular space] + hydrogenphosphate [cytosol] | several | - | SYQ_RS06090 | -
PIMEtr: pimelate transport via diffusion, reversible | Pimelate [extracellular space] <=> Pimelate [cytosol] | several | - | - | -
PIabc: phosphate transport via ABC system | ATP [cytosol] + Water [cytosol] + hydrogenphosphate [extracellular space] => ADP [cytosol] + proton [cytosol] + 2 hydrogenphosphate [cytosol] | several | 3.6.3.27 | SYQ_RS14190 and SYQ_RS14185 and SYQ_RS14200 and SYQ_RS14195 | -
PIt6bi: PIt6b irreversible | proton [extracellular space] + hydrogenphosphate [extracellular space] => proton [cytosol] + hydrogenphosphate [cytosol] | several | - | SYQ_RS10385 | -
PIt7ir | 3 Sodium [extracellular space] + hydrogenphosphate [extracellular space] => 3 Sodium [cytosol] + hydrogenphosphate [cytosol] | several | - | SYQ_RS07355 | -
PNTOt4: Pantothenate sodium symporter | Sodium [extracellular space] + (R)-Pantothenate [extracellular space] => Sodium [cytosol] + (R)-Pantothenate [cytosol] | several | - | 1157024.3.2633_1.peg | -
PPIt2e: Diphosphate export via proton symport | proton [cytosol] + Diphosphate [cytosol] => proton [extracellular space] + Diphosphate [extracellular space] | several | - | SYQ_RS10385 | -
PROPAT4te: Transport of Proline via Pat4 | L-proline [extracellular space] <=> L-proline [cytosol] | several | - | SYQ_RS09875 | -
PROt2: L proline transport in via proton symport | proton [extracellular space] + L-proline [extracellular space] => proton [cytosol] + L-proline [cytosol] | several | - | SYQ_RS09875 | -
PROt4: Na+/Proline-L Symporter | Sodium [extracellular space] + L-proline [extracellular space] => Sodium [cytosol] + L-proline [cytosol] | several | - | SYQ_RS17425 | -
PTRCabc: Putrescine-ABC transport | ATP [cytosol] + Water [cytosol] + Putrescine [extracellular space] => ADP [cytosol] + proton [cytosol] + hydrogenphosphate [cytosol] + Putrescine [cytosol] | several | 3.6.3.31 | SYQ_RS12360 and unknown genes and SYQ_RS12345 and SYQ_RS12350 and unknown gene and SYQ_RS12355 | -
RIBFLVt2r: riboflavin transport in via proton symport reversible | proton [extracellular space] + Riboflavin [extracellular space] <=> proton [cytosol] + Riboflavin [cytosol] | several | - | SYQ_RS14730 | -
SALCpts: salicin transport via PEP:Pyr PTS | Phosphoenolpyruvate [cytosol] + Salicin [extracellular space] => Pyruvate [cytosol] + Salicin 6-phosphate [cytosol] | several | - | unknown gene and SYQ_RS12260 and unknown genes | -
SBTpts: D sorbitol transport via PEPPyr PTS | Phosphoenolpyruvate [cytosol] + D-glucitol [extracellular space] => Pyruvate [cytosol] + D-Sorbitol 6-phosphate [cytosol] | several | - | unknown genes and SYQ_RS12260 | -
SERt2r: L-serine reversible transport via proton symport | proton [extracellular space] + L-serine [extracellular space] <=> proton [cytosol] + L-serine [cytosol] | several | - | SYQ_RS16100 or SYQ_RS05415 | -
SHEMEabc: Siroheme transport via ABC system | ATP [cytosol] + Water [cytosol] + Siroheme [extracellular space] => ADP [cytosol] + proton [cytosol] + hydrogenphosphate [cytosol] + Siroheme [cytosol] | several | - | - | -
SO4t2: sulfate transport in via proton symport | proton [extracellular space] + sulfate [extracellular space] <=> proton [cytosol] + sulfate [cytosol] | several | - | - | -
SPMDabc: spermidine transport via ABC system | ATP [cytosol] + Water [cytosol] + Spermidine [extracellular space] => ADP [cytosol] + proton [cytosol] + hydrogenphosphate [cytosol] + Spermidine [cytosol] | several | 3.6.3.31 | SYQ_RS12360 and unknown genes and SYQ_RS12345 and SYQ_RS12350 and SYQ_RS12355 and unknown gene | -
SUCCt2r: succinate transport via proton symport | proton [extracellular space] + Succinate [extracellular space] <=> proton [cytosol] + Succinate [cytosol] | several | - | - | -
SUCpts: sucrose transport via PEP:Pyr PTS | Phosphoenolpyruvate [cytosol] + Sucrose [extracellular space] => Pyruvate [cytosol] + Sucrose 6-phosphate [cytosol] | several | 2.7.1.69 | SYQ_RS05080 and SYQ_RS12260 and unknown gene and SYQ_RS05080 | -
THMDt2r: Thymidine Transport in via Proton Symport Reversible | proton [extracellular space] + Thymidine [extracellular space] <=> proton [cytosol] + Thymidine [cytosol] | several | - | SYQ_RS09610 | -
THMDt4: Thymidine Transport in via Sodium Symport | Sodium [extracellular space] + Thymidine [extracellular space] => Sodium [cytosol] + Thymidine [cytosol] | several | - | SYQ_RS08445 | -
THMabc: thiamine transport via ABC system | ATP [cytosol] + Water [cytosol] + Thiamin [extracellular space] => ADP [cytosol] + proton [cytosol] + hydrogenphosphate [cytosol] + Thiamin [cytosol] | several | - | - | -
THMtrbc: Thiamine Transprot (Passive - Red Blood Cell) | Thiamin [extracellular space] <=> Thiamin [cytosol] | several | - | - | -
TMAOt2r: Trimethylamine N-oxide transport via proton symport, reversible | proton [extracellular space] + Trimethylamine N-oxide [extracellular space] <=> proton [cytosol] + Trimethylamine N-oxide [cytosol] | several | - | - | -
TMAt2r: Trimethylamine transport via proton symport, reversible | proton [extracellular space] + trimethylamine [extracellular space] <=> proton [cytosol] + trimethylamine [cytosol] | several | - | - | -
TREpts: trehalose transport via PEP:Pyr PTS | Phosphoenolpyruvate [cytosol] + Trehalose [extracellular space] => Pyruvate [cytosol] + alpha,alpha-Trehalose 6-phosphate [cytosol] | several | 2.7.1.69 | SYQ_RS09260 and unknown gene and SYQ_RS12260 and SYQ_RS09260 | -
URAt2: uracil transport in via proton symport | proton [extracellular space] + uracil [extracellular space] => proton [cytosol] + uracil [cytosol] | several | - | SYQ_RS13170 | -
UREAt: Urea Transport via Facilitate Diffusion | Urea [extracellular space] <=> Urea [cytosol] | several | - | SYQ_RS04575 | -
URIt2r: Uridine Transport in via Proton Symport Reversible | proton [extracellular space] + Uridine [extracellular space] <=> proton [cytosol] + Uridine [cytosol] | several | - | SYQ_RS09610 | -
URIt4: Uridine Transport in via Sodium Symport | Sodium [extracellular space] + Uridine [extracellular space] => Sodium [cytosol] + Uridine [cytosol] | several | - | SYQ_RS08445 | -
VALt2r: L-valine reversible transport via proton symport | proton [extracellular space] + L-valine [extracellular space] <=> proton [cytosol] + L-valine [cytosol] | several | - | SYQ_RS14300 or SYQ_RS07780 or SYQ_RS08405 | -
VALt4: L-Valine Transport in via Sodium Symport | Sodium [extracellular space] + L-valine [extracellular space] => Sodium [cytosol] + L-valine [cytosol] | several | - | 1157024.3.846_27.peg or 1157024.3.970_27.peg | -
XANt2: xanthine transport in via proton symport | proton [extracellular space] + Xanthine [extracellular space] => proton [cytosol] + Xanthine [cytosol] | several | - | 1157024.3.1052.peg | -
ZNabc: zinc transport via ABC system | ATP [cytosol] + Water [cytosol] + Zinc [extracellular space] => ADP [cytosol] + proton [cytosol] + hydrogenphosphate [cytosol] + Zinc [cytosol] | several | 3.6.3.5 | SYQ_RS15410 and unknown gene and SYQ_RS15415 | -
r1144: Major Facilitator (Mfs) Tcdb:2.A.18.6.3 | L-glutamate [extracellular space] + Sodium [extracellular space] => L-glutamate [cytosol] + Sodium [cytosol] | several | - | SYQ_RS04890 | -
r1421: Free Diffusion | formaldehyde [extracellular space] <=> formaldehyde [cytosol] | several | - | - | -
r2137: Major Facilitator(MFS) TCDB:2.A.1.14.6 | Chloride [extracellular space] <=> Chloride [cytosol] | several | - | - | -
t7ACZP: 7-Aminoclonazepam transport, reversible, hypothetical reaction | 7-Aminoclonazepam [extracellular space] <=> 7-Aminoclonazepam [cytosol] | several | - | - | -
tANZP: 7-Amino Nitrozepam transport, reversible, hypothetical reaction | 7-Amino Nitrozepam [extracellular space] <=> 7-Amino Nitrozepam [cytosol] | several | - | - | -
tCAP: Chloramphenicol transport, reversible, hypothetical reaction | Chloramphenicol [extracellular space] <=> Chloramphenicol [cytosol] | several | - | - | -
tCZP: Clonazepam transport, reversible, hypothetical reaction | Clonazepam [extracellular space] <=> Clonazepam [cytosol] | several | - | - | -
tNCAP: Nitrosochloramphenicol transport, reversible, hypothetical reaction | Nitrosochloramphenicol [extracellular space] <=> Nitrosochloramphenicol [cytosol] | several | - | - | -
tNZP: Nitrazepam transport, reversible, hypothetical reaction | Nitrazepam, Benzalin, Neozepam [extracellular space] <=> Nitrazepam, Benzalin, Neozepam [cytosol] | several | - | - | -
ADOCBLabc: Adenosylcobalamin transport via ABC system | Adenosylcobalamin [extracellular space] + ATP [cytosol] + Water [cytosol] => Adenosylcobalamin [cytosol] + ADP [cytosol] + proton [cytosol] + hydrogenphosphate [cytosol] | several | - | 1157024.3.1285_55.peg or 1157024.3.134_55.peg | -
CBLTDe: Release of B12 by SIMPle Diffusion | Adenosylcobalamin [cytosol] => Adenosylcobalamin [extracellular space] | several | - | - | -
CBL1abc: Cob(1)alamin transport via ABC system | ATP [cytosol] + Cob(I)alamin [extracellular space] + Water [cytosol] => ADP [cytosol] + Cob(I)alamin [cytosol] + proton [cytosol] + hydrogenphosphate [cytosol] | several | 3.6.3.33 | - | -
CBl1te: Cobalamin secretion | Cob(I)alamin [cytosol] => Cob(I)alamin [extracellular space] | several | - | - | -
Cuabc: Copper transport via ABC system | ATP [cytosol] + Cu2+ [extracellular space] + Water [cytosol] => ADP [cytosol] + Cu2+ [cytosol] + proton [cytosol] + hydrogenphosphate [cytosol] | several | 3.6.3.4 | SYQ_RS06090 | -
Cut1: Copper export via ATPase | ATP [cytosol] + Cu2+ [cytosol] + Water [cytosol] => ADP [cytosol] + Cu2+ [extracellular space] + proton [cytosol] + hydrogenphosphate [cytosol] | several | 3.6.3, 3.6.3.4 | SYQ_RS06090 | -
HKt: H+/K+ Gastric/Non-Gastric P-ATPase And ABC ATPase | ATP [cytosol] + Water [cytosol] + potassium [extracellular space] => ADP [cytosol] + proton [extracellular space] + potassium [cytosol] + hydrogenphosphate [cytosol] | several | 3.6.3.10, 3.6.3.12 | SYQ_RS03415 or SYQ_RS03420 or SYQ_RS03410 | -
Kt1r: potassium transport via uniport reversible (facilitated diffusion) | potassium [extracellular space] <=> potassium [cytosol] | several | - | - | -
Kt3: potassium proton antiporter irreversible | proton [extracellular space] + potassium [cytosol] => proton [cytosol] + potassium [extracellular space] | several | - | SYQ_RS12280 | -
NH4t4: ammonium transport out via K+ antiport | potassium [cytosol] + Ammonium [extracellular space] => potassium [extracellular space] + Ammonium [cytosol] | several | - | SYQ_RS18120 | -
MG2abc: magnesium transport via ABC system | ATP [cytosol] + Water [cytosol] + magnesium [extracellular space] => ADP [cytosol] + proton [cytosol] + magnesium [cytosol] + hydrogenphosphate [cytosol] | several | 3.6.3.2 | - | -
MGt5: magnesium transport in/out via permease (no H+) | magnesium [cytosol] <=> magnesium [extracellular space] | several | - | SYQ_RS05075 or SYQ_RS04900 | -
RIBABCte: D-ribose transport out via ABC system | ATP [cytosol] + Water [cytosol] + D-ribose [cytosol] => ADP [cytosol] + proton [cytosol] + hydrogenphosphate [cytosol] + D-ribose [extracellular space] | several | - | SYQ_RS08195 and unknown genes | -
RIBabc: D-ribose transport via ABC system | ATP [cytosol] + Water [cytosol] + D-ribose [extracellular space] => ADP [cytosol] + proton [cytosol] + hydrogenphosphate [cytosol] + D-ribose [cytosol] | several | 3.6.3.17 | (SYQ_RS08195 and unknown genes or SYQ_RS08200 | -